A KEGG organism pathway
Organism: Bacillus thuringiensis serovar kurstaki HD73 (Prokaryotes > Bacteria > Bacilli > Bacillus)
Derived from the reference map by orthology, which does not show that the pathway is active here.

## Reaction sequence 1
(1) Nitrate => Nitrite. Nitrite + Acceptor + H2O <=> Nitrate + Reduced acceptor (R00798, EC 1.7.99.-). Catalysed by nitrate reductase / nitrite oxidoreductase, alpha subunit: HD73_2373; nitrate reductase / nitrite oxidoreductase, beta subunit: HD73_2374; nitrate reductase gamma subunit: HD73_2376.
(2) Nitrite => Ammonia. Ammonia + 2 H2O + 6 Oxidized ferredoxin <=> Nitrite + 6 Reduced ferredoxin + 6 H+ (R00790, EC 1.7.7.1). Catalysed by ferredoxin-nitrite reductase: HD73_1654. Alternatively: Ammonia + 3 NAD+ + 2 H2O <=> Nitrite + 3 NADH + 3 H+ (R00787, EC 1.7.1.4). Catalysed by nitrite reductase [NAD(P)H] small subunit: HD73_2389; nitrite reductase [NAD(P)H] large subunit: HD73_2390. Alternatively: Ammonia + 3 NADP+ + 2 H2O <=> Nitrite + 3 NADPH + 3 H+ (R00789, EC 1.7.1.4). Catalysed by nitrite reductase [NAD(P)H] small subunit: HD73_2389; nitrite reductase [NAD(P)H] large subunit: HD73_2390.

## Further reactions
  Nitrate => Nitrite. Nitrate + Hydroquinone <=> Nitrite + Quinone + H2O (R09497, EC 1.7.5.1). Catalysed by nitrate reductase / nitrite oxidoreductase, alpha subunit: HD73_2373; nitrate reductase / nitrite oxidoreductase, beta subunit: HD73_2374; nitrate reductase gamma subunit: HD73_2376.

The pathway described above: Nitrogen cycle - Bacillus thuringiensis serovar kurstaki HD73
KEGG pathway btt01310
Class: Pathway map

This map is essentially the same as map00910 Nitrogen metabolism, but an emphasis here is how chemical compounds are transformed as a biogeochemical cycle and how different microorganisms are involved in specific transformation processes represented by KEGG module M numbers. They include: nitrogen fixation of converting atmospheric nitrogen to ammonia by diazotrophs, such as Rhizobium and Klebsiella, nitrification or oxidation of ammonia to nitrite and nitrate by denitrifying bacteria, such as Nitrosospira, denitrification or reduction of nitrate ultimately to molecular nitrogen by denitrifying bacteria, such as Pseudomonas, dissimilatory nitrate reduction from nitrate to ammonia by many bacteria including Enterobacteria, and annamox or anaerobic ammonium oxidation for conversion of nitrite and ammonium ion directly to molecular nitrogen by certain Planctomycetota. In the nitrogen cycle, eukaryotes are involved only in the energy-consuming assimilatory nitrate reduction. More details of organism groups responsible for each transformation step can be viewed from Taxonomy mapping.
